formaldehyde oxidation VII (THF pathway) in an organism or community that the file does not name
Subsystem of output_pathwaytools_HS (PaulineGHG/aucomana), a genome-scale metabolic model of an organism or community that the file does not name. It holds 4 reactions and 2 genes.

reaction | equation | compartment | EC | gene rule | PMID
FORMYLTHFDEFORMYL-RXN: formyltetrahydrofolate deformylase | an N10-formyltetrahydrofolate + H2O => a tetrahydrofolate + formate + H+ | cytosol | - | CP000802_1_1334 | -
RXN-2881: formaldehyde thf binding | formaldehyde + a tetrahydrofolate => a 5,10-methylenetetrahydrofolate + H2O | cytosol | - | - | -
METHYLENETHFDEHYDROG-NADP-RXN: methylenetetrahydrofolate dehydrogenase/methenyltetrahydrofolate cyclohydrolase | a 5,10-methylenetetrahydrofolate + NADP+ <=> a 5,10-methenyltetrahydrofolate + NADPH | cytosol | - | CP000802_1_0603 | -
METHENYLTHFCYCLOHYDRO-RXN: methylenetetrahydrofolate dehydrogenase/methenyltetrahydrofolate cyclohydrolase | a 5,10-methenyltetrahydrofolate + H2O <=> an N10-formyltetrahydrofolate + H+ | cytosol | - | CP000802_1_0603 | -